Shigella_0 (cgj-tang/MAMBO_MCMC_run): Limonene and pinene degradation
Organism: Shigella flexneri 2002017
3 reactions and 3 genes.
The model file names no subsystems; reactions are grouped by the subsystem or pathway that their identifiers have in BiGG, VMH, KEGG or MetaCyc, so a group may be only a fragment of its pathway.

- H2O + NAD + trans-2-Methyl-5-isopropylhexa-2,5-dienal <=> NADH + 2 H+ + trans-2-Methyl-5-isopropylhexa-2,5-dienoic acid in the cytosol_0. trans-2-Methyl-5-isopropylhexa-2,5-dienal dehydrogenase (EC 1.2.1.-), encoded by fig|591020.3.peg.4048.
- H2O + NAD + cis-2-Methyl-5-isopropylhexa-2,5-dienal <=> NADH + 2 H+ + cis-2-Methyl-5-isopropylhexa-2,5-dienoic acid in the cytosol_0. cis-2-Methyl-5-isopropylhexa-2,5-dienal dehydrogenase (EC 1.2.1.-), encoded by fig|591020.3.peg.4048.
- H2O + 3-Isopropylbut-3-enoyl-CoA <=> CoA + 2 H+ + 3-Isopropylbut-3-enoic acid in the cytosol_0. 3-Isopropylbut-3-enoyl-CoA thioesterase (EC 3.1.2.-), encoded by (fig|591020.3.peg.2684) or (fig|591020.3.peg.2683).

Genes: fig|591020.3.peg.4048, fig|591020.3.peg.2684, fig|591020.3.peg.2683